# Glycolysis / Gluconeogenesis - Undibacterium sp. YM2
KEGG pathway uny00010
Organism: Undibacterium sp. YM2 (Prokaryotes > Bacteria > Betaproteobacteria > Undibacterium)
Derived from the reference map by orthology, which does not show that the pathway is active here.
Only part of this genome's gene assignments is listed here.
Class: Metabolism > Carbohydrate metabolism

Glycolysis is the process of converting glucose into pyruvate and generating small amounts of ATP (energy) and NADH (reducing power). It is a central pathway that produces important precursor metabolites: six-carbon compounds of glucose-6P and fructose-6P and three-carbon compounds of glycerone-P, glyceraldehyde-3P, glycerate-3P, phosphoenolpyruvate, and pyruvate. Acetyl-CoA, another important precursor metabolite, is produced by oxidative decarboxylation of pyruvate. When the enzyme genes of this pathway are examined in completely sequenced genomes, the reaction steps of three-carbon compounds from glycerone-P to pyruvate form a conserved core module, which is found in almost all organisms and which sometimes contains operon structures in bacterial genomes. Gluconeogenesis is a synthesis pathway of glucose from noncarbohydrate precursors. It is essentially a reversal of glycolysis with minor variations of alternative paths.

## Gluconeogenesis, oxaloacetate => fructose-6P (module M00003, complete in this genome)
1) Oxaloacetate => Phosphoenolpyruvate. GTP + Oxaloacetate <=> GDP + Phosphoenolpyruvate + CO2 (R00431, EC 4.1.1.32). Catalysed by phosphoenolpyruvate carboxykinase (GTP): pckG (UNDYM_5584). Alternatively: ITP + Oxaloacetate <=> IDP + Phosphoenolpyruvate + CO2 (R00726, EC 4.1.1.32). Catalysed by phosphoenolpyruvate carboxykinase (GTP): pckG.
2) Phosphoenolpyruvate <=> 2-Phospho-D-glycerate. 2-Phospho-D-glycerate <=> Phosphoenolpyruvate + H2O (R00658, EC 4.2.1.11). Catalysed by enolase 1/2/3: eno (UNDYM_2159).
3) 2-Phospho-D-glycerate <=> 3-Phospho-D-glycerate (R01518, EC 5.4.2.11). Catalysed by 2,3-bisphosphoglycerate-dependent phosphoglycerate mutase: gpmA (UNDYM_5196).
4) 3-Phospho-D-glycerate <=> 3-Phospho-D-glyceroyl phosphate. ATP + 3-Phospho-D-glycerate <=> ADP + 3-Phospho-D-glyceroyl phosphate (R01512, EC 2.7.2.3). Catalysed by phosphoglycerate kinase: pgk (UNDYM_3867).
5) 3-Phospho-D-glyceroyl phosphate <=> D-Glyceraldehyde 3-phosphate. D-Glyceraldehyde 3-phosphate + Orthophosphate + NAD+ <=> 3-Phospho-D-glyceroyl phosphate + NADH + H+ (R01061, EC 1.2.1.12). Catalysed by glyceraldehyde 3-phosphate dehydrogenase (phosphorylating): hexC (UNDYM_1845).
6) D-Glyceraldehyde 3-phosphate <=> Glycerone phosphate (R01015, EC 5.3.1.1). Catalysed by triosephosphate isomerase (TIM): tpiA (UNDYM_3095).
7) Glycerone phosphate + D-Glyceraldehyde 3-phosphate <=> D-Fructose 1,6-bisphosphate. D-Fructose 1,6-bisphosphate <=> Glycerone phosphate + D-Glyceraldehyde 3-phosphate (R01068, EC 4.1.2.13). Catalysed by fructose-bisphosphate aldolase, class II: cbbA (UNDYM_3865).
8) D-Fructose 1,6-bisphosphate => D-Fructose 6-phosphate. D-Fructose 1,6-bisphosphate + H2O <=> D-Fructose 6-phosphate + Orthophosphate (R00762, EC 3.1.3.11). Catalysed by fructose-1,6-bisphosphatase I: fbp (UNDYM_3330).

## Glycolysis (Embden-Meyerhof pathway), glucose => pyruvate (module M00001, complete in this genome)
1) alpha-D-Glucose => alpha-D-Glucose 6-phosphate. ATP + alpha-D-Glucose <=> ADP + alpha-D-Glucose 6-phosphate (R01786, EC 2.7.1.2). Catalysed by glucokinase: UNDYM_1077.
2) alpha-D-Glucose 6-phosphate <=> D-Fructose 6-phosphate (R13199, EC 5.3.1.9). Catalysed by glucose-6-phosphate isomerase: pgi (UNDYM_1005), pgi (UNDYM_3318).
3) D-Fructose 6-phosphate => D-Fructose 1,6-bisphosphate. Reaction R00756 or R05805.
4) D-Fructose 1,6-bisphosphate <=> Glycerone phosphate + D-Glyceraldehyde 3-phosphate. Reaction R01068 (cbbA), as in step 7 of module M00003.
5) Glycerone phosphate <=> D-Glyceraldehyde 3-phosphate. Reaction R01015 (tpiA), as in step 6 of module M00003.
6) D-Glyceraldehyde 3-phosphate <=> 3-Phospho-D-glyceroyl phosphate. Reaction R01061 (hexC), as in step 5 of module M00003.
7) 3-Phospho-D-glyceroyl phosphate <=> 3-Phospho-D-glycerate. Reaction R01512 (pgk), as in step 4 of module M00003.
8) 3-Phospho-D-glycerate <=> 2-Phospho-D-glycerate. Reaction R01518 (gpmA), as in step 3 of module M00003.
9) 2-Phospho-D-glycerate <=> Phosphoenolpyruvate. Reaction R00658 (eno), as in step 2 of module M00003.
10) Phosphoenolpyruvate => Pyruvate. Reaction R00200.

## Pyruvate oxidation, pyruvate => acetyl-CoA (module M00307, complete in this genome)
1) Pyruvate + Thiamin diphosphate => 2-(alpha-Hydroxyethyl)thiamine diphosphate. Pyruvate + Thiamin diphosphate <=> 2-(alpha-Hydroxyethyl)thiamine diphosphate + CO2 (R00014, EC 1.2.4.1). Catalysed by pyruvate dehydrogenase E1 component: aceE (UNDYM_1310).
2) 2-(alpha-Hydroxyethyl)thiamine diphosphate + Enzyme N6-(lipoyl)lysine <=> [Dihydrolipoyllysine-residue acetyltransferase] S-acetyldihydrolipoyllysine + Thiamin diphosphate (R03270, EC 1.2.4.1). Catalysed by pyruvate dehydrogenase E1 component: aceE.
3) [Dihydrolipoyllysine-residue acetyltransferase] S-acetyldihydrolipoyllysine <=> Acetyl-CoA + Enzyme N6-(dihydrolipoyl)lysine. Acetyl-CoA + Enzyme N6-(dihydrolipoyl)lysine <=> CoA + [Dihydrolipoyllysine-residue acetyltransferase] S-acetyldihydrolipoyllysine (R02569, EC 2.3.1.12). Catalysed by pyruvate dehydrogenase E2 component (dihydrolipoyllysine-residue acetyltransferase): UNDYM_1311.
* Alternative to steps 1-3: Pyruvate => Acetyl-CoA. Pyruvate + CoA + NAD+ <=> Acetyl-CoA + CO2 + NADH + H+ (R00209, EC 1.2.1.104). Catalysed by pyruvate dehydrogenase E1 component: aceE; dihydrolipoyl dehydrogenase: lpdA (UNDYM_1312), odhL (UNDYM_2791); pyruvate dehydrogenase E2 component (dihydrolipoyllysine-residue acetyltransferase): UNDYM_1311.
4) Enzyme N6-(dihydrolipoyl)lysine <=> Enzyme N6-(lipoyl)lysine. Enzyme N6-(dihydrolipoyl)lysine + NAD+ <=> Enzyme N6-(lipoyl)lysine + NADH + H+ (R07618, EC 1.8.1.4). Catalysed by dihydrolipoyl dehydrogenase: lpdA, odhL.

## Further reactions
* beta-D-Glucose => beta-D-Glucose 6-phosphate. ATP + beta-D-Glucose <=> ADP + beta-D-Glucose 6-phosphate (R01600, EC 2.7.1.2). Catalysed by glucokinase: UNDYM_1077.
* alpha-D-Glucose 6-phosphate <=> beta-D-Glucose 6-phosphate (R02739, EC 5.1.3.15, 5.3.1.9). Catalysed by glucose-6-phosphate 1-epimerase: yeaD (UNDYM_5709); glucose-6-phosphate isomerase: pgi.
* alpha-D-Glucose 6-phosphate <=> beta-D-Fructose 6-phosphate (R02740, EC 5.3.1.9). Catalysed by glucose-6-phosphate isomerase: pgi.
* Pyruvate <=> Phosphoenolpyruvate. ATP + Pyruvate + H2O <=> AMP + Phosphoenolpyruvate + Orthophosphate (R00199, EC 2.7.9.2). Catalysed by pyruvate, water dikinase: ppsA (UNDYM_2517).
* Ethanol <=> Acetaldehyde. Ethanol + NAD+ <=> Acetaldehyde + NADH + H+ (R00754, EC 1.1.1.1). Catalysed by S-(hydroxymethyl)glutathione dehydrogenase / alcohol dehydrogenase: adhI (UNDYM_0351).

## Modules complete in this genome
* Glycolysis, core module involving three-carbon compounds (M00002)
* Gluconeogenesis, oxaloacetate => fructose-6P (M00003)
* Glycolysis (Embden-Meyerhof pathway), glucose => pyruvate (M00001)
* Pyruvate oxidation, pyruvate => acetyl-CoA (M00307)
